One subsystem of EMBL GEMs Clostridium botulinum B str Eklund 17B NRP, a genome-scale metabolic model of Clostridium botulinum B str Eklund 17B NRP: 6 reactions and 1 gene.
The model file names no subsystems; reactions are grouped by the subsystem or pathway that their identifiers have in BiGG, VMH, KEGG or MetaCyc, so a group may be only a fragment of its pathway.

reaction | equation | compartment | EC | gene rule | PMID
Benzoylsuccinyl-CoA thiolase | Coenzyme A + 4 H+ + O-Succinylbenzoyl-CoA ⇌ Succinyl-CoA + Benzoyl-CoA | cytosol | - | - | -
Succinyl:benzoate CoA transferase | 4 H+ + Succinyl-CoA + Benzoate ⇌ Succinate + Benzoyl-CoA | cytosol | - | - | -
Benzaldehyde dehydrogenase | H2O + Nicotinamide adenine dinucleotide + Benzaldehyde → 2 H+ + Nicotinamide adenine dinucleotide - reduced + Benzoate | cytosol | 1.2.1.29 | WP_012422907.1 | -
VNDH 2 | H2O + Nicotinamide adenine dinucleotide + 4-Hydroxybenzaldehyde → 4-Hydroxybenzoate + 2 H+ + Nicotinamide adenine dinucleotide - reduced | cytosol | 1.2.1.64 | WP_012422907.1 | -
4-hydroxybenzoate--coenzyme A ligase | 4-Hydroxybenzoate + ATP + Coenzyme A → AMP + Diphosphate + 4 hydroxybenoyl CoA | cytosol | 6.2.1.27 | - | -
4-hydroxybenzoylCoA reducatse | 6 H+ + 4 hydroxybenoyl CoA + Ferredoxin (reduced form 4:2) → H2O + Benzoyl-CoA + Ferredoxin (oxidized form 4:2) | cytosol | - | - | -

Subsystem: Aromatic Compound degradation